A KEGG organism pathway
Organism: Streptococcus equi subsp. zooepidemicus ATCC 35246 (Prokaryotes > Bacteria > Bacilli > Streptococcus)
Derived from the reference map by orthology, which does not show that the pathway is active here.

## Genes
SeseC_01977: peptidyl-prolyl cis-trans isomerase cyclophilin-type [K03767; EC 5.2.1.8]

The pathway described above: Viral life cycle - HIV-1 - Streptococcus equi subsp. zooepidemicus ATCC 35246
KEGG pathway sezo03250
Class: Genetic Information Processing > Information processing in viruses
